One subsystem of Generated by homology with MetaCyc database (JunGeng/Microbiota-D3), a genome-scale metabolic model of Bacteroides thetaiotaomicron: 7 reactions and 9 genes.

reaction | equation | compartment | EC | gene rule | PMID
cob(I)alamin-dependent methionine synthase | 5-METHYL-THF-GLU-N + L-homocysteine → L-methionine + H4PteGlun | system | 2.1.1.13 | NP_809093.1 or NP_809162.1 | -
serine hydroxymethyltransferase;5,10-methylenetetrahydrofolate:glycine hydroxymethyltransferase | L-serine + H4PteGlun ⇌ glycine + (-)CH2H4folate + H2O | system | 2.1.2.1 | NP_809651.1 | -
gcv system;glycine decarboxylase;glycine cleavage complex | glycine + NAD+ + H4PteGlun ⇌ ammonium + CO2 + (-)CH2H4folate + NADH | system | - | NP_810060.1 or NP_813495.1 | -
NADP-dependent methylene tetrahydrofolate dehydrogenase;NADP+-dependent methylenetetrahydrofolate dehydrogenase;NADP-dependent methylenetetrahydrofolate dehydrogenase;5,10-methylenetetrahydrofolate:NADP+ oxidoreductase | (-)CH2H4folate + NADP+ ⇌ 5-10-METHENYL-THF-GLU-N + NADPH | system | 1.5.1.5 | NP_810520.1 | -
methenyl tetrahydrofolate cyclohydrolase;methenyltetrahydrofolate cyclohydrolase;5,10-methenyltetrahydrofolate 5-hydrolase (decyclizing);5,10-methenyl-tetrahydropteroyl-[gamma-Glu] 5-hydrolase (decyclizing) | 5-10-METHENYL-THF-GLU-N + H2O ⇌ FORMYL-THF-GLU-N + H+ | system | 3.5.4.9 | NP_810520.1 or NP_811603.1 | -
10-formyltetrahydrofolate hydrolase;formyltetrahydrofolate deformylase | FORMYL-THF-GLU-N + H2O → formate + H+ + H4PteGlun | system | 3.5.1.10 | NP_810294.1 | -
formate--tetrahydrofolate ligase;formate:tetrahydrofolate ligase;formyltetrahydrofolate synthetase;formate:tetrahydropteroylpolyglutamate ligase;formate-tetrahydrofolate ligase | ATP + formate + H4PteGlun ⇌ ADP + FORMYL-THF-GLU-N + phosphate | system | 6.3.4.3 | NP_809650.1 | -

Subsystem: folate transformations I